One subsystem of iAF1260 (opencobra/m_model_collection), a genome-scale metabolic model of Escherichia coli str. K-12 substr. MG1655: 15 reactions and 16 genes.
The model file names no subsystems; reactions are grouped by the subsystem or pathway that their identifiers have in BiGG, VMH, KEGG or MetaCyc, so a group may be only a fragment of its pathway.

- 2 Pyruvate + H+ → (S)-2-Acetolactate + CO2 in the cytosol. acetolactate synthase (EC 2.2.1.6), encoded by (ilvN [b3670] and ilvB [b3671]) or (ilvI [b0077] and ilvH [b0078]).
- (R)-2,3-Dihydroxy-3-methylbutanoate + Nicotinamide adenine dinucleotide phosphate ⇌ (S)-2-Acetolactate + Nicotinamide adenine dinucleotide phosphate - reduced + H+ in the cytosol. ketol-acid reductoisomerase (2,3-dihydroxy-3-methylbutanoate) (EC 1.1.1.383, 1.1.1.86), encoded by ilvC [b3774].
- (R)-2,3-Dihydroxy-3-methylbutanoate → H2O + 3-Methyl-2-oxobutanoate in the cytosol. dihydroxy-acid dehydratase (2,3-dihydroxy-3-methylbutanoate) (EC 4.2.1.9), encoded by ilvD [b3771].
- Acetyl-CoA + 3-Methyl-2-oxobutanoate + H2O → H+ + 3-Carboxy-3-hydroxy-4-methylpentanoate + Coenzyme A in the cytosol. 2-isopropylmalate synthase (EC 2.3.3.13), encoded by leuA [b0074].
- H2O + 2-Isopropylmaleate ⇌ 3-Carboxy-3-hydroxy-4-methylpentanoate in the cytosol. 2-isopropylmalate hydratase (EC 4.2.1.33), encoded by leuC [b0072] and leuD [b0071].
- 2-Oxoglutarate + L-Valine ⇌ L-Glutamate + 3-Methyl-2-oxobutanoate in the cytosol. valine transaminase (EC 2.6.1.42, 2.6.1.6), encoded by ilvE [b3770].
- 2-Oxoglutarate + L-Isoleucine ⇌ L-Glutamate + (S)-3-Methyl-2-oxopentanoate in the cytosol. isoleucine transaminase (EC 2.6.1.42), encoded by ilvE [b3770].
- L-Glutamate + 4-Methyl-2-oxopentanoate → L-Leucine + 2-Oxoglutarate in the cytosol. leucine transaminase (irreversible) (EC 2.6.1.42, 2.6.1.6, 2.6.1.67), encoded by ilvE [b3770] or tyrB [b4054].
- 3-Carboxy-2-hydroxy-4-methylpentanoate + Nicotinamide adenine dinucleotide → 3-Carboxy-4-methyl-2-oxopentanoate + H+ + Nicotinamide adenine dinucleotide - reduced in the cytosol. 3-isopropylmalate dehydrogenase (EC 1.1.1.85), encoded by leuB [b0073].
- 3-Carboxy-4-methyl-2-oxopentanoate + H+ → CO2 + 4-Methyl-2-oxopentanoate in the cytosol. 2-Oxo-4-methyl-3-carboxypentanoate decarboxylation (EC 1.1.1.85), encoded by leuB [b0073].
- 3-Carboxy-2-hydroxy-4-methylpentanoate ⇌ H2O + 2-Isopropylmaleate in the cytosol. 3-isopropylmalate dehydratase (EC 4.2.1.33), encoded by leuC [b0072] and leuD [b0071].
- L-Threonine → 2-Oxobutanoate + Ammonium in the cytosol. L-threonine deaminase (EC 4.3.1.19), encoded by sdaB [b2797] or ilvA [b3772] or sdaA [b1814] or tdcB [b3117].
- Pyruvate + H+ + 2-Oxobutanoate → CO2 + (S)-2-Aceto-2-hydroxybutanoate in the cytosol. 2-aceto-2-hydroxybutanoate synthase (EC 2.2.1.6), encoded by (ilvN [b3670] and ilvB [b3671]) or (ilvI [b0077] and ilvH [b0078]).
- (S)-2-Aceto-2-hydroxybutanoate + H+ + Nicotinamide adenine dinucleotide phosphate - reduced ⇌ (R)-2,3-Dihydroxy-3-methylpentanoate + Nicotinamide adenine dinucleotide phosphate in the cytosol. ketol-acid reductoisomerase (2-Acetolactate) (EC 1.1.1.86), encoded by ilvC [b3774].
- (R)-2,3-Dihydroxy-3-methylpentanoate → H2O + (S)-3-Methyl-2-oxopentanoate in the cytosol. Dihydroxy-acid dehydratase (2,3-dihydroxy-3-methylpentanoate) (EC 4.2.1.9), encoded by ilvD [b3771].

Subsystem: Valine, leucine, and isoleucine metabolism